MJR8396C (wtscott31/megasphaera-mjr8396c-gem): guanosine deoxyribonucleotides de novo biosynthesis II
Organism: an organism or community that the file does not name
4 reactions and 1 gene.

1. Anaerobic Adenosine desoxribonucleotide-triphosphate reductase, EC 1.1.98.6
   H+ + ATP + Formate -> H2O + CO2 + dATP  (cytosol)
   Genes: KQ958181_1_9

2. Anaerobic Cytosine desoxribonucleotide-triphosphate reductase, EC 1.1.98.6
   H+ + Formate + CTP -> H2O + CO2 + dCTP  (cytosol)
   Genes: KQ958181_1_9

3. Anaerobic Guanine desoxribonucleotide-triphosphate reductase, EC 1.1.98.6
   H+ + Formate + GTP -> H2O + CO2 + dGTP  (cytosol)
   Genes: KQ958181_1_9

4. Anaerobic Uridine desoxribonucleotide-triphosphate reductase, EC 1.1.98.6
   H+ + Formate + UTP -> H2O + CO2 + dUTP  (cytosol)
   Genes: KQ958181_1_9